Longevity regulating pathway - multiple species in Saccharomyces cerevisiae S288C
Subsystem of ecYeastGEM_Std (SysBioChalmers/workshops), a genome-scale metabolic model of Saccharomyces cerevisiae S288C. It holds 10 reactions and 9 genes.

1. adenylate cyclase (No1)
   ATP + 8.1699e-06 prot_P08678 -> 3',5'-cyclic AMP + diphosphate  (cytoplasm)
   Genes: CYR1 [YJL005W]

2. catalase (No1)
   2 hydrogen peroxide + 3.268e-10 prot_P06115 -> 2 H2O + oxygen  (cytoplasm)
   Genes: CTT1 [YGR088W]

3. catalase (No1)
   2 hydrogen peroxide [peroxisome] + 3.268e-10 prot_P15202 [cytoplasm] -> 2 H2O [peroxisome] + oxygen [peroxisome]
   Genes: CTA1 [YDR256C]

4. NAD nucleosidase nuclear (arm)
   H2O + NAD -> pmet_r_0767  (nucleus)
   Genes: SIR2 [YDL042C] or HST4 [YDR191W] or HST1 [YOL068C] or HST3 [YOR025W] or HST2 [YPL015C]

5. NAD nucleosidase nuclear (No1)
   pmet_r_0767 [nucleus] + 1.7253e-06 prot_P06700 [cytoplasm] -> ADP-ribose [nucleus] + H+ [nucleus] + nicotinamide [nucleus]
   Genes: SIR2 [YDL042C]

6. NAD nucleosidase nuclear (No2)
   pmet_r_0767 [nucleus] + 1.7253e-06 prot_P53688 [cytoplasm] -> ADP-ribose [nucleus] + H+ [nucleus] + nicotinamide [nucleus]
   Genes: HST4 [YDR191W]

7. NAD nucleosidase nuclear (No3)
   pmet_r_0767 [nucleus] + 1.7253e-06 prot_P53685 [cytoplasm] -> ADP-ribose [nucleus] + H+ [nucleus] + nicotinamide [nucleus]
   Genes: HST1 [YOL068C]

8. NAD nucleosidase nuclear (No4)
   pmet_r_0767 [nucleus] + 1.7253e-06 prot_P53687 [cytoplasm] -> ADP-ribose [nucleus] + H+ [nucleus] + nicotinamide [nucleus]
   Genes: HST3 [YOR025W]

9. NAD nucleosidase nuclear (No5)
   pmet_r_0767 [nucleus] + 1.7253e-06 prot_P53686 [cytoplasm] -> ADP-ribose [nucleus] + H+ [nucleus] + nicotinamide [nucleus]
   Genes: HST2 [YPL015C]

10. nicotinamidase (No1)
   H2O + nicotinamide + 7.3099e-05 prot_P53184 -> ammonium + nicotinate  (cytoplasm)
   Genes: PNC1 [YGL037C]

Genes: CYR1, CTT1, CTA1, SIR2, HST4, HST1, HST3, HST2, PNC1